Threonine and Lysine Metabolism in an organism or community that the file does not name
Subsystem of iEco1335_W3110 (laurashub/BMI206IndividualProject), a genome-scale metabolic model of an organism or community that the file does not name. It holds 18 reactions and 19 genes.

1. aspartate kinase, EC 2.7.2.4
   L-Aspartate + ATP ⇌ 4-Phospho-L-aspartate + ADP  (cytosol)
   Genes: (ECK0002) or (ECK3932) or (ECK4016)

2. aspartate-semialdehyde dehydrogenase, EC 1.2.1.11
   L-Aspartate 4-semialdehyde + NADP+ + Phosphate ⇌ 4-Phospho-L-aspartate + H+ + NADPH  (cytosol)
   Genes: ECK3419

3. L-allo-threonine dehydrogenase
   L-Allo-threonine + NADP+ ⇌ L-2-Amino-3-oxobutanoate + H+ + NADPH  (cytosol)
   Genes: ECK1532

4. L-2-amino-3-oxobutanoate decarboxylation (spontaneous)
   L-2-Amino-3-oxobutanoate + H+ → Aminoacetone + CO2  (cytosol)
   Genes: none (spontaneous)

5. homoserine dehydrogenase (NADPH), EC 1.1.1.3
   L-Homoserine + NADP+ ⇌ L-Aspartate 4-semialdehyde + H+ + NADPH  (cytosol)
   Genes: (ECK3932) or (ECK0002)

6. dihydrodipicolinate synthase, EC 4.2.1.52
   L-Aspartate 4-semialdehyde + Pyruvate → 2,3-Dihydrodipicolinate + 2 H2O + H+  (cytosol)
   Genes: ECK2474

7. dihydrodipicolinate reductase (NADPH), EC 1.3.1.26
   2,3-Dihydrodipicolinate + H+ + NADPH → NADP+ + 2,3,4,5-Tetrahydrodipicolinate  (cytosol)
   Genes: ECK0032

8. tetrahydrodipicolinate succinylase, EC 2.3.1.117
   H2O + Succinyl-CoA + 2,3,4,5-Tetrahydrodipicolinate → CoA + N-Succinyl-2-L-amino-6-oxoheptanedioate  (cytosol)
   Genes: ECK0164

9. succinyldiaminopimelate transaminase, EC 2.6.1.17
   2-Oxoglutarate + N-Succinyl-LL-2,6-diaminoheptanedioate ⇌ L-Glutamate + N-Succinyl-2-L-amino-6-oxoheptanedioate  (cytosol)
   Genes: ECK3347

10. homoserine kinase, EC 2.7.1.39
   ATP + L-Homoserine → ADP + H+ + O-Phospho-L-homoserine  (cytosol)
   Genes: ECK0003

11. threonine synthase, EC 4.2.3.1
   H2O + O-Phospho-L-homoserine → Phosphate + L-Threonine  (cytosol)
   Genes: ECK0004

12. Threonine aldolase, EC 4.1.2.5
   L-Threonine → Acetaldehyde + Glycine  (cytosol)
   Genes: (ECK2548) or (ECK0861)

13. phospho-L-threonine phosphatase (periplasmic)
   H2O + L-Threonine O-3-phosphate → Phosphate + L-Threonine  (periplasm)
   Genes: ECK4047

14. succinyl-diaminopimelate desuccinylase, EC 3.5.1.18
   H2O + N-Succinyl-LL-2,6-diaminoheptanedioate → LL-2,6-Diaminoheptanedioate + Succinate  (cytosol)
   Genes: ECK2467

15. diaminopimelate epimerase, EC 5.1.1.7
   LL-2,6-Diaminoheptanedioate ⇌ meso-2,6-Diaminoheptanedioate  (cytosol)
   Genes: ECK3804

16. diaminopimelate decarboxylase, EC 4.1.1.20
   meso-2,6-Diaminoheptanedioate + H+ → CO2 + L-Lysine  (cytosol)
   Genes: ECK2836

17. lysine decarboxylase, EC 4.1.1.18
   H+ + L-Lysine → 1,5-Diaminopentane + CO2  (cytosol)
   Genes: (ECK0185) or (ECK4125)

18. L-allo-Threonine Aldolase, EC 4.1.2.5
   L-Allo-threonine → Acetaldehyde + Glycine  (cytosol)
   Genes: (ECK2548) or (ECK0861)

Genes: ECK3419, ECK0002, ECK3932, ECK4016, ECK1532, ECK2836, ECK3804, ECK0032, ECK2474, ECK0003, ECK0185, ECK4125, ECK4047, ECK2467, ECK3347, ECK0164, ECK2548, ECK0861, ECK0004